Cardiolipin Biosynthesis CL(16:1(9Z)/18:1(9Z)/18:1(9Z)/18:1(9Z)) (SMP0077904, PW078920)

Organism: Bos taurus
Category: Metabolic

Description:
Cardiolipin (CL) is an important component of the inner mitochondrial membrane where it constitutes about 20% of the total lipid composition. It is essential for the optimal function of numerous enzymes that are involved in mitochondrial energy metabolism. (Wikipedia) Cardiolipin biosynthesis occurs mainly in the mitochondria, but there also exists an alternative synthesis route for CDP-diacylglycerol that takes place in the endoplasmic reticulum. This second route may supplement this pathway. All membrane-localized enzymes are coloured dark green in the image. First, dihydroxyacetone phosphate (or glycerone phosphate) from glycolysis is used by the cytosolic enzyme glycerol-3-phosphate dehydrogenase [NAD(+)] to synthesize sn-glycerol 3-phosphate. Second, the mitochondrial outer membrane enzyme glycerol-3-phosphate acyltransferase esterifies an acyl-group to the sn-1 position of sn-glycerol 3-phosphate to form 1-acyl-sn-glycerol 3-phosphate (lysophosphatidic acid or LPA). Third, the enzyme 1-acyl-sn-glycerol-3-phosphate acyltransferase converts LPA into phosphatidic acid (PA or 1,2-diacyl-sn-glycerol 3-phosphate) by esterifying an acyl-group to the sn-2 position of the glycerol backbone. PA is then transferred to the inner mitochondrial membrane to continue cardiolipin synthesis. Fourth, magnesium-dependent phosphatidate cytidylyltransferase catalyzes the conversion of PA into CDP-diacylglycerol. Fifth, CDP-diacylglycerol--glycerol-3-phosphate 3-phosphatidyltransferase synthesizes phosphatidylglycerophosphate (PGP). Sixth, phosphatidylglycerophosphatase and protein-tyrosine phosphatase dephosphorylates PGP to form phosphatidylglycerol (PG). Last, cardiolipin synthase catalyzes the synthesis of cardiolipin by transferring a phosphatidyl group from a second CDP-diacylglycerol to PG. It requires a divalent metal cation cofactor.

Steps:
1. NADH + Dihydroxyacetone phosphate + Hydrogen Ion => NAD + Glycerol 3-phosphate; catalysed by Glycerol-3-phosphate dehydrogenase [NAD(+)], cytoplasmic (GPD1)
2. Palmitoleyl-CoA + Glycerol 3-phosphate => Coenzyme A + LPA(16:1(9Z)/0:0); catalysed by Dihydroxyacetone phosphate acyltransferase (GNPAT)
3. LPA(16:1(9Z)/0:0) + Oleoyl-CoA => PA(16:1(9Z)/18:1(9Z)) + Coenzyme A; catalysed by 1-acyl-sn-glycerol-3-phosphate acyltransferase delta (AGPAT4)
4. Transport: PA(16:1(9Z)/18:1(9Z)) [Mitochondrial Outer Membrane] => PA(16:1(9Z)/18:1(9Z)) [Mitochondrial Inner Membrane]
5. PA(16:1(9Z)/18:1(9Z)) + Cytidine triphosphate => Pyrophosphate + CDP-DG(16:1(9Z)/18:1(9Z)); catalysed by Phosphatidate cytidylyltransferase 2 (CDS2); EC 2.7.7.41
6. Glycerol 3-phosphate + CDP-DG(16:1(9Z)/18:1(9Z)) => Cytidine monophosphate + PGP(16:1(9Z)/18:1(9Z)); catalysed by CDP-diacylglycerol--glycerol-3-phosphate 3-phosphatidyltransferase, mitochondrial (PGS1); EC 2.7.8.5
7. Water + PGP(16:1(9Z)/18:1(9Z)) => PG(16:1(9Z)/18:1(9Z)) + Phosphate; catalysed by Protein tyrosine phosphatase, mitochondrial 1 (PTPMT1)
8. CDP-DG(18:1(9Z)/18:1(9Z)) + PG(16:1(9Z)/18:1(9Z)) => Cytidine monophosphate + CL(16:1(9Z)/18:1(9Z)/18:1(9Z)/18:1(9Z)); catalysed by CRLS1 protein (CRLS1)

Linked pathways:
Glycolysis via Dihydroxyacetone phosphate

Proteins:
Glycerol-3-phosphate dehydrogenase [NAD(+)], cytoplasmic (GPD1, Q5EA88); Phosphatidate cytidylyltransferase 2 (CDS2, A0JNC1); Dihydroxyacetone phosphate acyltransferase (GNPAT, A4IF87); CDP-diacylglycerol--glycerol-3-phosphate 3-phosphatidyltransferase, mitochondrial (PGS1, Q2KJ28); CRLS1 protein (CRLS1, A5PJS7); Protein tyrosine phosphatase, mitochondrial 1 (PTPMT1, Q2NKZ7); 1-acyl-sn-glycerol-3-phosphate acyltransferase delta (AGPAT4, Q5E9R2)

Metabolites:
CDP-DG(16:1(9Z)/18:1(9Z)); CDP-DG(18:1(9Z)/18:1(9Z)); CL(16:1(9Z)/18:1(9Z)/18:1(9Z)/18:1(9Z)); Coenzyme A; Cytidine monophosphate; Cytidine triphosphate; Dihydroxyacetone phosphate; Glycerol 3-phosphate; Hydrogen Ion; LPA(16:1(9Z)/0:0); NAD; NADH; Oleoyl-CoA; PA(16:1(9Z)/18:1(9Z)); PG(16:1(9Z)/18:1(9Z)); PGP(16:1(9Z)/18:1(9Z)); Palmitoleyl-CoA; Phosphate; Pyrophosphate; Water